sitosterol degradation to androstenedione in Faecalibacterium taiwanense
Subsystem of faecalibacterium_taiwanense (brovolia/bacmodel), a genome-scale metabolic model of Faecalibacterium taiwanense. It holds 19 reactions and 1 gene.

1. Succinyl-CoA:acetyl-CoA C-acyltransferase (rxn00598_c0), EC 2.3.1.16, 2.3.1.9
   CoA + 3-Oxoadipyl-CoA -> Acetyl-CoA + Succinyl-CoA  (cytosol)
   Genes: scaffold2_size492260_286

2. acetyl-CoA:propanoyl-CoA 2-C-acetyltransferase (rxn00676_c0), EC 2.3.1.16, 2.3.1.9
   Acetyl-CoA + Propionyl-CoA <-> CoA + 2-Methylacetoacetyl-CoA  (cytosol)
   Genes: scaffold2_size492260_286

3. butanoyl-CoA:acetyl-CoA C-butanoyltransferase (rxn00874_c0), EC 2.3.1.16, 2.3.1.9
   Acetyl-CoA + Butyryl-CoA <-> CoA + 3-Oxohexanoyl-CoA  (cytosol)
   Genes: scaffold2_size492260_286

4. Octanoyl-CoA:acetyl-CoA C-acyltransferase (rxn02680_c0), EC 2.3.1.16, 2.3.1.9
   Acetyl-CoA + Octanoyl-CoA <-> CoA + 3-Oxodecanoyl-CoA  (cytosol)
   Genes: scaffold2_size492260_286

5. myristoyl-CoA:acetylCoA C-myristoyltransferase (rxn02804_c0), EC 2.3.1.16, 2.3.1.9
   Acetyl-CoA + Myristoyl-CoA <-> CoA + 3-Oxopalmitoyl-CoA  (cytosol)
   Genes: scaffold2_size492260_286

6. Decanoyl-CoA:acetyl-CoA C-acyltransferase (rxn03243_c0), EC 2.3.1.16, 2.3.1.9
   Acetyl-CoA + Decanoyl-CoA <-> CoA + 3-Oxododecanoyl-CoA  (cytosol)
   Genes: scaffold2_size492260_286

7. Hexanoyl-CoA:acetyl-CoA C-acyltransferase (rxn03248_c0), EC 2.3.1.16, 2.3.1.9
   Acetyl-CoA + Hexanoyl-CoA <-> CoA + 3-Oxooctanoyl-CoA  (cytosol)
   Genes: scaffold2_size492260_286

8. rxn03796 (rxn03796_c0), EC 2.3.1.16, 2.3.1.9
   CoA + Benzoyl acetyl-CoA <-> H+ + Acetyl-CoA + Benzoyl-CoA  (cytosol)
   Genes: scaffold2_size492260_286

9. Acyl-CoA:acetyl-CoA C-acyltransferase (rxn05831_c0), EC 2.3.1.16, 2.3.1.9
   Acetyl-CoA + Acyl-CoA <-> CoA + 3-Oxoacyl-CoA  (cytosol)
   Genes: scaffold2_size492260_286

10. Lauroyl-CoA:acetyl-CoA C-acyltransferase (rxn06510_c0), EC 2.3.1.16, 2.3.1.9
   Acetyl-CoA + Lauroyl-CoA <-> CoA + 3-Oxotetradecanoyl-CoA  (cytosol)
   Genes: scaffold2_size492260_286

11. rxn07681 (rxn07681_c0), EC 2.3.1.16, 2.3.1.9
   Acetyl-CoA + OPC6-CoA <-> CoA + 3-Oxo-OPC8-CoA  (cytosol)
   Genes: scaffold2_size492260_286

12. rxn07685 (rxn07685_c0), EC 2.3.1.16, 2.3.1.9
   Acetyl-CoA + OPC4-CoA <-> CoA + 3-Oxo-OPC6-CoA  (cytosol)
   Genes: scaffold2_size492260_286

13. rxn07689 (rxn07689_c0), EC 2.3.1.16, 2.3.1.9
   Acetyl-CoA + (+)-7-Isojasmonic acid CoA <-> CoA + 3-Oxo-OPC4-CoA  (cytosol)
   Genes: scaffold2_size492260_286

14. rxn07727 (rxn07727_c0), EC 2.3.1.16, 2.3.1.9
   Acetyl-CoA + (4Z,7Z,10Z,13Z,16Z,19Z)-Docosahexaenoyl-CoA <-> CoA + (6Z,9Z,12Z,15Z,18Z,21Z)-3-Oxotetracosahexa-6,9,12,15,18,21-enoyl-CoA  (cytosol)
   Genes: scaffold2_size492260_286

15. rxn07743 (rxn07743_c0), EC 2.3.1.16, 2.3.1.9
   Acetyl-CoA + (4Z,7Z,10Z,13Z,16Z)-Docosapentaenoyl-CoA <-> CoA + (6Z,9Z,12Z,15Z,18Z)-3-Oxotetracosapenta-6,9,12,15,18-enoyl-CoA  (cytosol)
   Genes: scaffold2_size492260_286

16. 7-methyl-3-oxo-6-octenoyl-CoA:acetyl-CoA C-acyltransferase (rxn07880_c0), EC 2.3.1.16, 2.3.1.9
   CoA + 7-Methyl-3-oxo-6-octenoyl-CoA <-> Acetyl-CoA + 5-Methylhex-4-enoyl-CoA  (cytosol)
   Genes: scaffold2_size492260_286

17. 3-methylcrotonyl-CoA:acetyl-CoA C-acyltransferase (rxn07884_c0), EC 2.3.1.16, 2.3.1.9
   CoA + 5-Methyl-3-oxo-4-hexenoyl-CoA <-> H+ + Acetyl-CoA + Dimethylacryloyl-CoA  (cytosol)
   Genes: scaffold2_size492260_286

18. acetyl-CoA C-acyltransferase, putative / 3-ketoacyl-CoA thiolase, putative (rxn03288_c0), EC 2.3.1.16, 2.3.1.9
   CoA + 3alpha,7alpha-Dihydroxy-5beta-24-oxocholestanoyl-CoA -> Propionyl-CoA + Chenodeoxyglycocholoyl-CoA  (cytosol)
   Genes: scaffold2_size492260_286

19. 3-ketoacyl-CoA thiolase (rxn08767_c0), EC 2.3.1.16, 2.3.1.9
   CoA + 3-Oxostearoyl-CoA -> H+ + Acetyl-CoA + Palmitoyl-CoA  (cytosol)
   Genes: scaffold2_size492260_286